alkane oxidation in Bifidobacterium animalis
Subsystem of YL2 (AGStecher/OMM12-Resource), a genome-scale metabolic model of Bifidobacterium animalis. It holds 24 reactions and 1 gene.

reaction | equation | compartment | EC | gene rule | PMID
2,5-dioxopentanoate:NADP+ 5-oxidoreductase | H2O + NADP + 2,5-Dioxopentanoate ⇌ 2 H+ + 2-Oxoglutarate + NADPH | cytosol | 1.2.1.3, 1.1.1.70 | QQQ90558_1 | -
Acetaldehyde:NAD+ oxidoreductase | H2O + NAD + Acetaldehyde → 2 H+ + NADH + Acetate | cytosol | 1.2.1.3, 1.1.1.70 | QQQ90558_1 | -
3-aminopropanal:NAD+ oxidoreductase | 2 H+ + NADH + beta-Alanine ⇌ H2O + NAD + 3-Aminopropanal | cytosol | 1.2.1.3, 1.1.1.70 | QQQ90558_1 | -
D-Glyceraldehyde:NAD+ oxidoreductase | H2O + NAD + D-Glyceraldehyde → 2 H+ + NADH + Glycerate | cytosol | 1.2.1.3, 1.1.1.70 | QQQ90558_1 | -
4-Aminobutyraldehyde:NAD+ oxidoreductase | H2O + NADP + 4-Aminobutanal → 2 H+ + NADPH + GABA | cytosol | 1.2.1.3, 1.1.1.70 | QQQ90558_1 | -
4-aminobutanal:NAD+ 1-oxidoreductase | H2O + NAD + 4-Aminobutanal → 2 H+ + NADH + GABA | cytosol | 1.2.1.3, 1.1.1.70 | QQQ90558_1 | -
Indole-3-acetaldehyde:NAD+ oxidoreductase | H2O + NAD + Indoleacetaldehyde ⇌ 2 H+ + NADH + Indoleacetate | cytosol | 1.2.1.3, 1.1.1.70 | QQQ90558_1 | -
2-Propyn-1-al:NAD+ oxidoreductase | H2O + NAD + 2-Propyn-1-al ⇌ 2 H+ + NADH + Propynoate | cytosol | 1.2.1.3, 1.1.1.70 | QQQ90558_1 | -
D-Glucuronolactone:NAD+ oxidoreductase | 2 H2O + NAD + Glucurone → 3 H+ + NADH + D-Glucarate | cytosol | 1.2.1.3, 1.1.1.70 | QQQ90558_1 | -
4-Trimethylammoniobutanal:NAD+ 1-oxidoreductase | H2O + NAD + 4-Trimethylammoniobutanal ⇌ 2 H+ + NADH + gamma-butyrobetaine | cytosol | 1.2.1.3, 1.1.1.70 | QQQ90558_1 | -
3,4-Dihydroxyphenylacetaldehyde:NAD+ oxidoreductase | H2O + NAD + Protocatechuatealdehyde ⇌ 2 H+ + NADH + Homoprotocatechuate | cytosol | 1.2.1.3, 1.1.1.70 | QQQ90558_1 | -
(S)-Methylmalonate semialdehyde:NAD+ oxidoreductase | H2O + NAD + 3-Oxo-2-methylpropanoate ⇌ 2 H+ + NADH + Methylmalonate | cytosol | 1.2.1.3, 1.1.1.70 | QQQ90558_1 | -
Imidazole acetaldehyde:NAD+ oxidoreductase | H2O + NAD + Imidazole acetaldehyde ⇌ 2 H+ + NADH + 4-Imidazoleacetate | cytosol | 1.2.1.3, 1.1.1.70 | QQQ90558_1 | -
3alpha,7alpha-Dihydroxy-5beta-cholestan-26-al:NAD+ oxidoreductase | H2O + NAD + 3alpha,7alpha-Dihydroxy-5beta-cholestan-26-al ⇌ 2 H+ + NADH + 3alpha,7alpha-Dihydroxy-5beta-cholestanate | cytosol | 1.2.1.3, 1.1.1.70 | QQQ90558_1 | -
3,4-Dihydroxymandelaldehyde:NAD+ oxidoreductase | H2O + NAD + 3,4-Dihydroxymandelaldehyde ⇌ 2 H+ + NADH + Dihydroxymandelic acid | cytosol | 1.2.1.3, 1.1.1.70 | QQQ90558_1 | -
3-Methoxy-4-hydroxyphenylglycolaldehyde:NAD+ oxidoreductase | H2O + NAD + 3-Methoxy-4-hydroxyphenylglycolaldehyde ⇌ 2 H+ + NADH + Vanillylmandelic acid | cytosol | 1.2.1.3, 1.1.1.70 | QQQ90558_1 | -
5-Hydroxyindoleacetaldehyde:NAD+ oxidoreductase | H2O + NAD + 5-Hydroxyindoleacetaldehyde ⇌ 2 H+ + NADH + 5-Hydroxyindoleacetate | cytosol | 1.2.1.3, 1.1.1.70 | QQQ90558_1 | -
N4-Acetylaminobutanal:NAD+ oxidoreductase | H2O + NAD + N4-Acetylaminobutanal ⇌ 2 H+ + NADH + 4-Acetamidobutanoate | cytosol | 1.2.1.3, 1.1.1.70 | QQQ90558_1 | -
Chloroacetaldehyde:NAD+ oxidoreductase | H2O + NAD + 2-Chloroethanal ⇌ 2 H+ + NADH + Chloroacetic acid | cytosol | 1.2.1.3, 1.1.1.70 | QQQ90558_1 | -
Aldehyde:NAD+ oxidoreductase | H2O + NAD + Perillaldehyde ⇌ 2 H+ + NADH + Perillic acid | cytosol | 1.2.1.3, 1.1.1.70 | QQQ90558_1 | -
1-octanal dehydrogenase (NAD+) | H2O + NAD + octanal ⇌ 2 H+ + NADH + octanoate | cytosol | 1.2.1.3, 1.1.1.70 | QQQ90558_1 | -
fatty aldehyde dehydrogenase | H2O + NAD + 1-Octanal ⇌ 2 H+ + NADH + octanoate | cytosol | 1.2.1.3, 1.1.1.70 | QQQ90558_1 | -
3-Butyn-1-al:NAD+ oxidoreductase | H2O + NAD + 3-Butyn-1-al ⇌ 2 H+ + NADH + 3-Butynoate | cytosol | 1.2.1.3, 1.1.1.70 | QQQ90558_1 | -
ALDEHYDE DEHYDROGENASE | H2O + NAD + 2-Oxopropanal → Pyruvate + 2 H+ + NADH | cytosol | 1.2.1.3, 1.1.1.70 | QQQ90558_1 | -